Butanoate metabolism in Kluyvera cryocrescens L2
Subsystem of AGORA2 Kluyvera cryocrescens L2, a genome-scale metabolic model of Kluyvera cryocrescens L2, version 2.01. It holds 3 reactions and 5 genes.
Reactions are grouped by the subsystem they have in other AGORA2 strains.

- (S)-3-hydroxybutanoyl-CoA(4-) ⇌ (R)-3-hydroxybutanoyl-CoA(4-) in the cytoplasm. (S)-3-Hydroxybutanoyl-coa[c] 3-epimerase (EC 5.1.2.3), encoded by KP80_RS12490 or KP80_RS21665.
- crotonoyl-CoA(4-) + H+ + NADH ⇌ Butanoyl-CoA + NAD+ in the cytoplasm. acyl-CoA dehydrogenase (butanoyl-CoA) (EC 1.3.8.1), encoded by KP80_RS14460.
- H2O + NAD+ + Succinic semialdehyde ⇌ 2 H+ + NADH + Succinate in the cytoplasm. succinate-semialdehyde dehydrogenase (NAD), reversible (EC 1.2.1.16, 1.2.1.24), encoded by KP80_RS05395 or KP80_RS08595.

Genes: KP80_RS12490, KP80_RS21665, KP80_RS14460, KP80_RS05395, KP80_RS08595